# Biotin metabolism - Campylobacter coli 76339
KEGG pathway ccol00780
Organism: Campylobacter coli 76339 (Prokaryotes > Bacteria > Campylobacterota > Campylobacter)
The steps and any description are KEGG's general ones. This genome's genes are matched to them by orthology.
Class: Metabolism > Metabolism of cofactors and vitamins

Pimeloyl-ACP biosynthesis, BioC-BioH pathway, malonyl-ACP => pimeloyl-ACP (module M00572, complete in this genome)
1. Malonyl-[acyl-carrier protein] => Malonyl-[acp] methyl ester. S-Adenosyl-L-methionine + Malonyl-[acyl-carrier protein] <=> S-Adenosyl-L-homocysteine + Malonyl-[acp] methyl ester (R09543, EC 2.1.1.197). Catalysed by malonyl-CoA O-methyltransferase: BN865_01210.
2. Malonyl-[acp] methyl ester => 3-Ketoglutaryl-[acp] methyl ester. Malonyl-[acp] methyl ester + Malonyl-[acyl-carrier protein] <=> 3-Ketoglutaryl-[acp] methyl ester + CO2 + Acyl-carrier protein (R10115, EC 2.3.1.179). Catalysed by 3-oxoacyl-[acyl-carrier-protein] synthase II: Cco24_10850 (BN865_16340c).
3. 3-Ketoglutaryl-[acp] methyl ester => 3-Hydroxyglutaryl-[acp] methyl ester. 3-Ketoglutaryl-[acp] methyl ester + NADPH + H+ <=> 3-Hydroxyglutaryl-[acp] methyl ester + NADP+ (R10116, EC 1.1.1.100). Catalysed by 3-oxoacyl-[acyl-carrier protein] reductase: BN865_08040c, BN865_16380c.
4. 3-Hydroxyglutaryl-[acp] methyl ester => Enoylglutaryl-[acp] methyl ester. 3-Hydroxyglutaryl-[acp] methyl ester <=> Enoylglutaryl-[acp] methyl ester + H2O (R10117, EC 4.2.1.59). Catalysed by 3-hydroxyacyl-[acyl-carrier-protein] dehydratase: BN865_01550c.
5. Enoylglutaryl-[acp] methyl ester => Glutaryl-[acp] methyl ester. Enoylglutaryl-[acp] methyl ester + NADPH + H+ <=> Glutaryl-[acp] methyl ester + NADP+ (R10118, EC 1.3.1.10). Catalysed by enoyl-[acyl-carrier protein] reductase I: BN865_07370.
6. Glutaryl-[acp] methyl ester => 3-Ketopimeloyl-[acp] methyl ester. Glutaryl-[acp] methyl ester + Malonyl-[acyl-carrier protein] <=> 3-Ketopimeloyl-[acp] methyl ester + CO2 + Acyl-carrier protein (R10119, EC 2.3.1.179). Catalysed by 3-oxoacyl-[acyl-carrier-protein] synthase II: Cco24_10850.
7. 3-Ketopimeloyl-[acp] methyl ester => 3-Hydroxypimeloyl-[acp] methyl ester. 3-Ketopimeloyl-[acp] methyl ester + NADPH + H+ <=> 3-Hydroxypimeloyl-[acp] methyl ester + NADP+ (R10120, EC 1.1.1.100). Catalysed by 3-oxoacyl-[acyl-carrier protein] reductase: BN865_08040c, BN865_16380c.
8. 3-Hydroxypimeloyl-[acp] methyl ester => Enoylpimeloyl-[acp] methyl ester. 3-Hydroxypimeloyl-[acp] methyl ester <=> Enoylpimeloyl-[acp] methyl ester + H2O (R10121, EC 4.2.1.59). Catalysed by 3-hydroxyacyl-[acyl-carrier-protein] dehydratase: BN865_01550c.
9. Enoylpimeloyl-[acp] methyl ester => Pimeloyl-[acyl-carrier protein] methyl ester. Enoylpimeloyl-[acp] methyl ester + NADPH + H+ <=> Pimeloyl-[acyl-carrier protein] methyl ester + NADP+ (R10122, EC 1.3.1.10). Catalysed by enoyl-[acyl-carrier protein] reductase I: BN865_07370.
10. Pimeloyl-[acyl-carrier protein] methyl ester => Pimeloyl-[acyl-carrier protein]. Pimeloyl-[acyl-carrier protein] methyl ester + H2O <=> Pimeloyl-[acyl-carrier protein] + Methanol (R09725, EC 3.1.1.85). Catalysed by pimeloyl-[acyl-carrier protein] methyl ester esterase: BN865_01200.

Biotin biosynthesis, pimeloyl-ACP/CoA => biotin (module M00123, complete in this genome)
1. Pimeloyl-[acyl-carrier protein] => 8-Amino-7-oxononanoate. Pimeloyl-[acyl-carrier protein] + L-Alanine <=> 8-Amino-7-oxononanoate + Acyl-carrier protein + CO2 (R10124, EC 2.3.1.47). Catalysed by 8-amino-7-oxononanoate synthase: BN865_01190.
2. New starting compound: Pimeloyl-CoA => 8-Amino-7-oxononanoate. Pimeloyl-CoA + L-Alanine <=> 8-Amino-7-oxononanoate + CoA + CO2 (R03210, EC 2.3.1.47). Catalysed by 8-amino-7-oxononanoate synthase: BN865_01190.
3. 8-Amino-7-oxononanoate => 7,8-Diaminononanoate. S-Adenosyl-L-methionine + 8-Amino-7-oxononanoate <=> S-Adenosyl-4-methylthio-2-oxobutanoate + 7,8-Diaminononanoate (R03231, EC 2.6.1.62). Catalysed by adenosylmethionine---8-amino-7-oxononanoate aminotransferase: BN865_01180c.
4. 7,8-Diaminononanoate => Dethiobiotin. ATP + 7,8-Diaminononanoate + CO2 <=> ADP + Orthophosphate + Dethiobiotin (R03182, EC 6.3.3.3). Catalysed by dethiobiotin synthetase: BN865_01170.
5. Dethiobiotin => Biotin. Dethiobiotin + Sulfur donor + 2 S-Adenosyl-L-methionine + 2 e- + 2 H+ <=> Biotin + 2 L-Methionine + 2 5'-Deoxyadenosine (R01078, EC 2.8.1.6). Catalysed by biotin synthase: BN865_03300c.

Further reactions
- 8-Amino-7-(carboxyamino)nonanoate => Dethiobiotin. 8-Amino-7-(carboxyamino)nonanoate + ATP <=> Dethiobiotin + ADP + Orthophosphate (R12934, EC 6.3.3.3). Catalysed by dethiobiotin synthetase: BN865_01170.
- Biotin => Biotinyl-5'-AMP. ATP + Biotin <=> Diphosphate + Biotinyl-5'-AMP (R01074, EC 6.3.4.15). Catalysed by BirA family transcriptional regulator, biotin operon repressor / biotin---[acetyl-CoA-carboxylase] ligase: BN865_03140c.
- Biotinyl-5'-AMP => Holo-[carboxylase]. Biotinyl-5'-AMP + Apo-[carboxylase] <=> AMP + Holo-[carboxylase] (R05145, EC 6.3.4.15). Catalysed by BirA family transcriptional regulator, biotin operon repressor / biotin---[acetyl-CoA-carboxylase] ligase: BN865_03140c.

Modules complete in this genome
- Biotin biosynthesis, pimeloyl-ACP/CoA => biotin (M00123)
- Pimeloyl-ACP biosynthesis, BioC-BioH pathway, malonyl-ACP => pimeloyl-ACP (M00572)
